Valine, leucine, and isoleucine metabolism in Pseudomonas aeruginosa PA14
Subsystem of AGORA2 Pseudomonas aeruginosa PA14, a genome-scale metabolic model of Pseudomonas aeruginosa PA14, version 2.01. It holds 54 reactions and 104 genes.
Reactions are grouped by the subsystem they have in other AGORA2 strains.

- 2-methylbutanoyl-CoA(4-) + dihydrolipoamide <-> S-(2-Methylbutanoyl)-dihydrolipoamide + CoA in the cytoplasm. (S)-2-methylbutanoyl-CoA:enzyme N6-(dihydrolipoyl)lysine S-(2-methylbutanoyl)transferase (EC 2.3.1.168), encoded by CIA_RS17555 or CIA_RS23905.
- dihydrolipoamide + Isovaleryl-CoA <-> S-(2-Methylbutanoyl)-dihydrolipoamide + CoA in the cytoplasm. 3-methylbutanoyl-CoA:enzyme N6-(dihydrolipoyl)lysine (EC 2.3.1.168), encoded by CIA_RS23905 or CIA_RS17555.
- 2-Methyl-1-hydroxybutyl-TPP + lipoamide <-> S-(2-Methylbutanoyl)-dihydrolipoamide + Thiamine diphosphate in the cytoplasm. LPAMMBT2 (EC 1.2.4.4), encoded by (CIA_RS17545 or CIA_RS23915) and (CIA_RS23910 or CIA_RS17550).
- 3-methyl-2-oxobutanoate + H+ + Thiamine diphosphate -> 2-Methyl-1-hydroxypropyl-TPP + CO2 in the cytoplasm. Branched-chain alpha-keto acid dehydrogenase, E1 component, beta subunit (EC 1.2.4.4), encoded by (CIA_RS23910 or CIA_RS17550) and (CIA_RS17545 or CIA_RS23915).
- 2-Methyl-1-hydroxypropyl-TPP + lipoamide <-> S-(2-Methylpropanoyl)-dihydrolipoamide + Thiamine diphosphate in the cytoplasm. LPAMMPT (EC 1.2.4.4), encoded by (CIA_RS23910 or CIA_RS17550) and (CIA_RS23915 or CIA_RS17545).
- dihydrolipoamide + isobutyryl-CoA(4-) <-> S-(2-Methylpropanoyl)-dihydrolipoamide + CoA in the cytoplasm. 2-methylpropanoyl-coa[c]:enzyme N6-(dihydrolipoyl)lysine (EC 2.3.1.168), encoded by CIA_RS23905 or CIA_RS17555.
- 3-methyl-2-oxopentanoate + H+ + Thiamine diphosphate -> 2-Methyl-1-hydroxybutyl-TPP + CO2 in the cytoplasm. 3 methyl 2 oxopentanoate decarboxylase (EC 1.2.4.4), encoded by (CIA_RS17550 or CIA_RS23910) and (CIA_RS23915 or CIA_RS17545).
- 4-methyl-2-oxopentanoate + H+ + Thiamine diphosphate -> 3-Methyl-1-hydroxybutyl-TPP + CO2 in the cytoplasm. 4-methyl-2-oxopentanoate decarboxylase (EC 1.2.4.4), encoded by (CIA_RS23915 or CIA_RS17545) and (CIA_RS23910 or CIA_RS17550).
- 3-Methyl-1-hydroxybutyl-TPP + lipoamide <-> S-(3-Methylbutanoyl)-dihydrolipoamide + Thiamine diphosphate in the cytoplasm. LPAMMBT (EC 1.2.4.4), encoded by (CIA_RS23910 or CIA_RS17550) and (CIA_RS23915 or CIA_RS17545).
- 2-Oxobutanoate + Hydroxy ethyl Thiamin diphosphate <-> (S)-2-Aceto-2-hydroxybutanoate + Thiamine diphosphate in the cytoplasm. (S)-2-Aceto-2-hydroxybutanoate pyruvate-lyase (carboxylating) (EC 2.2.1.6), encoded by 652611.13.6034_6.peg or 652611.13.6035_7.peg.
- (S)-2-Aceto-2-hydroxybutanoate <-> (R)-3-Hydroxy-3-methyl-2-oxopentanoate in the cytoplasm. (S)-2-Aceto-2-hydroxybutanoate isomerase (EC 1.1.1.86, 5.4.99.3), encoded by CIA_RS36210 or WP_003095066.1 or CIA_RS36210 or WP_003095066.1.
- (R)-2,3-Dihydroxy-3-methylpentanoate + NADP+ <-> (R)-3-Hydroxy-3-methyl-2-oxopentanoate + H+ + NADPH in the cytoplasm. (R)-2,3-Dihydroxy-3-methylpentanoate:NADP+ oxidoreductase (EC 1.1.1.86), encoded by WP_003095066.1 or CIA_RS36210 or CIA_RS36210 or WP_003095066.1.
- (S)-2-Aceto-2-hydroxybutanoate + H+ + NADPH <-> (R)-2,3-Dihydroxy-3-methylpentanoate + NADP+ in the cytoplasm. ketol-acid reductoisomerase (2-Acetolactate) (EC 1.1.1.86), encoded by 652611.13.6036.peg.
- (R)-2,3-Dihydroxy-3-methylpentanoate -> 3-methyl-2-oxopentanoate + H2O in the cytoplasm. Dihydroxy-acid dehydratase (2,3-dihydroxy-3-methylpentanoate) (EC 4.2.1.9), encoded by 652611.13.4732.peg.
- 2-Oxoglutarate + L-isoleucine <-> 3-methyl-2-oxopentanoate + L-glutamate in the cytoplasm. Isoleucine Transaminase (EC 2.6.1.42), encoded by 652611.13.5695_18.peg.
- 2-Oxoglutarate + L-leucine <-> 4-methyl-2-oxopentanoate + L-glutamate in the cytoplasm. Leucine Transaminase (EC 2.6.1.42, 2.6.1.6, 2.6.1.67), encoded by 652611.13.5695_18.peg.
- 4-methyl-2-oxopentanoate + CoA + NAD+ <-> CO2 + Isovaleryl-CoA + NADH in the cytoplasm. 2-oxoisovalerate dehydrogenase (acylating; 4-methyl-2-oxopentaoate) (EC 1.2.1.25), no gene assigned.
- FAD + Isovaleryl-CoA <-> 3-methylbut-2-enoyl-CoA(4-) + FADH2 in the cytoplasm. 3-Methylbutanoyl-CoA:(acceptor) 2,3-oxidoreductase (EC 1.3.8.4), encoded by WP_003138046.1 or WP_003088600.1 or CIA_RS16395 or CIA_RS17525.
- 3-methylbut-2-enoyl-CoA(4-) + ATP + Bicarbonate <-> trans-3-methylglutaconyl-CoA(5-) + ADP + H+ + phosphate in the cytoplasm. Methylcrotonyl-CoA carboxylase (EC 6.4.1.4), encoded by CIA_RS16380 or (unknown gene and CIA_RS16390).
- Hydroxymethylglutaryl-CoA <-> trans-3-methylglutaconyl-CoA(5-) + H2O in the cytoplasm. (S)-3-Hydroxy-3-methylglutaryl-CoA hydro-lyase (EC 4.2.1.18), encoded by CIA_RS16385 or CIA_RS16385.
- 2-Oxoglutarate + L-valine <-> 3-methyl-2-oxobutanoate + L-glutamate in the cytoplasm. Valine Transaminase (EC 2.6.1.42, 2.6.1.6), encoded by 652611.13.5695_18.peg.
- 3-Carboxy-3-hydroxy-4-methylpentanoate + CoA + H+ <-> 3-methyl-2-oxobutanoate + Acetyl-CoA + H2O in the cytoplasm. 3-methyl-2-oxobutanoate synthase (EC 2.3.3.13, 4.1.3.12), encoded by 652611.13.1108.peg or 652611.13.3895.peg.
- 3-methyl-2-oxobutanoate + CoA + NAD+ -> CO2 + isobutyryl-CoA(4-) + NADH in the cytoplasm. 2-oxoisovalerate dehydrogenase (acylating; 3-methyl-2-oxobutanoate) (EC 1.2.1.25), no gene assigned.
- 2 isobutyryl-CoA(4-) + O2 -> 2 2-Methylprop-2-enoyl-CoA + 2 H2O in the cytoplasm. acyl-CoA dehydrogenase (Isobutiryl-CoA) (EC 1.3.8.1), encoded by CIA_RS08655 or CIA_RS19070 or WP_003109891.1 or CIA_RS14415 or CIA_RS34745.
- FAD + isobutyryl-CoA(4-) <-> 2-Methylprop-2-enoyl-CoA + FADH2 in the cytoplasm. 2-Methylpropanoyl-coa[c]:(acceptor) 2,3-oxidoreductase (EC 1.3.8.1, 1.3.8.7, 1.3.99.12), encoded by CIA_RS09890 or CIA_RS34660 or CIA_RS34665 or CIA_RS10580 or CIA_RS11310 or CIA_RS11320 or CIA_RS12150.
- Pyruvate + L-valine <-> 3-methyl-2-oxobutanoate + L-alanine in the cytoplasm. Valine-pyruvate aminotransferase, reversible (EC 2.6.1.66), encoded by 652611.13.6005.peg.
- H+ + Pyruvate + Thiamine diphosphate -> CO2 + Hydroxy ethyl Thiamin diphosphate in the cytoplasm. pyruvatethiamin diphosphate acetaldehydetransferase (EC 2.2.1.6), encoded by ((WP_003095069.1 or CIA_RS36205) and CIA_RS36200) or WP_003114556.1 or CIA_RS34560 or WP_003093568.1.
- (S)-2-Acetolactate + Thiamine diphosphate <-> Hydroxy ethyl Thiamin diphosphate + Pyruvate in the cytoplasm. 2-Acetolactate pyruvate-lyase (carboxylating) (EC 2.2.1.6), encoded by 652611.13.6034_6.peg or 652611.13.6035_7.peg.
- H+ + 2 Pyruvate -> (S)-2-Acetolactate + CO2 in the cytoplasm. acetolactate synthase (EC 2.2.1.6), encoded by WP_003093568.1.
- (S)-2-Acetolactate <-> 2-Oxo-3-hydroxyisovalerate in the cytoplasm. (S)-2-Acetolactate isomerase (EC 5.4.99.3, 1.1.1.86), encoded by 652611.13.6036.peg.
- (R)-2,3-Dihydroxy-3-methylbutanoate + NADP+ <-> 2-Oxo-3-hydroxyisovalerate + H+ + NADPH in the cytoplasm. ketol-acid reductoisomerase (2,3-dihydroxy-3-methylbutanoate) (EC 1.1.1.86), encoded by 652611.13.6036.peg.
- (R)-2,3-Dihydroxy-3-methylbutanoate + NADP+ <-> (S)-2-Acetolactate + H+ + NADPH in the cytoplasm. ketol-acid reductoisomerase (2,3-dihydroxy-3-methylbutanoate) (EC 1.1.1.86), encoded by 652611.13.6036.peg.
- S-Acetyldihydrolipoamide + Thiamine diphosphate -> Hydroxy ethyl Thiamin diphosphate + lipoamide in the cytoplasm. Lipoamide synthase (EC 1.2.4.1), encoded by WP_003114556.1 or CIA_RS34560.
- 2-methylbutanoyl-CoA(4-) + FAD <-> 2-methylcrotonoyl-CoA(4-) + FADH2 in the cytoplasm. (S)-2-methylbutanoyl-coa[c]:acceptor 2,3-oxidoreductase (EC 1.3.8.1, 1.3.8.7, 1.3.99.12), encoded by CIA_RS09890 or CIA_RS12150 or CIA_RS11320 or CIA_RS11310 or CIA_RS10580 or CIA_RS34665 or CIA_RS34660.
- (S)-3-Hydroxyisobutyryl-CoA + H2O -> 3-hydroxy-2-methylpropanoate + CoA + H+ in the cytoplasm. 3-hydroxyisobutyryl-CoA hydrolase (EC 3.1.2.4), encoded by CIA_RS09880 or CIA_RS09880.
- 3-hydroxy-2-methylpropanoate + NAD+ -> 2-methyl-3-oxopropanoate + H+ + NADH in the cytoplasm. 3 hydroxyisobutyrate dehydrogenase (EC 1.1.1.31), encoded by WP_003130016.1 or CIA_RS24585 or WP_003113156.1 or WP_003140952.1 or CIA_RS09875 or CIA_RS32665 or WP_003138050.1 or WP_003141913.1 or CIA_RS14975 or CIA_RS21765 or CIA_RS14400 or WP_003140029.1 or WP_003140132.1 or CIA_RS33680 or CIA_RS19080 or WP_003116998.1 or CIA_RS24585 or WP_003113156.1 or WP_003130016.1 or CIA_RS09875 or WP_003140952.1.
- 2-methyl-3-oxopropanoate + CoA + NAD+ -> CO2 + NADH + Propanoyl-CoA in the cytoplasm. methylmalonate-semialdehyde dehydrogenase (EC 1.2.1.27), encoded by CIA_RS24590 or CIA_RS31080 or CIA_RS09895.
- 3-hydroxy-2-methylpropanoate + NAD+ -> H+ + (S)-Methylmalonate semialdehyde + NADH in the cytoplasm. 3-hydroxyisobutyrate dehydrogenase (EC 1.1.1.31), no gene assigned.
- CoA + (S)-Methylmalonate semialdehyde + NAD+ -> CO2 + NADH + Propanoyl-CoA in the cytoplasm. (S)-Methylmalonate semialdehyde:NAD+ oxidoreductase (CoA-propanoylating) (EC 1.2.1.27), no gene assigned.
- 2 2-methylbutanoyl-CoA(4-) + O2 -> 2 2-methylcrotonoyl-CoA(4-) + 2 H2O in the cytoplasm. (S)-2-methylbutanoyl-CoA:oxygen 2,3-oxidoreductase (EC 1.3.8.1), encoded by CIA_RS17945 or CIA_RS20705 or CIA_RS13930 or CIA_RS19530 or CIA_RS16395 or CIA_RS08655 or CIA_RS19070 or WP_003109891.1 or CIA_RS14415 or CIA_RS34745.
- L-leucine <-> (3R)-beta-Leucine in the cytoplasm. (2S)-alpha-Leucine 2,3-aminomutase, encoded by CIA_RS28080.
- (R)-2,3-Dihydroxy-3-methylbutanoate -> 3-methyl-2-oxobutanoate + H2O in the cytoplasm. dihydroxy-acid dehydratase (2,3-dihydroxy-3-methylbutanoate) (EC 4.2.1.9), encoded by 652611.13.4732.peg.
- D-erythro-3-Methylmalate + NAD+ -> 2-Oxobutanoate + CO2 + NADH in the cytoplasm. (2R,3S)-3-methylmalate:NAD+ oxidoreductase, encoded by 652611.13.3175.peg.
- 3-Carboxy-2-hydroxy-4-methylpentanoate + NAD+ <-> 3-Carboxy-4-methyl-2-oxopentanoate + H+ + NADH in the cytoplasm. 3-isopropylmalate dehydrogenase (EC 1.1.1.85), encoded by 652611.13.3175.peg.
- 3-Carboxy-4-methyl-2-oxopentanoate + H+ -> 4-methyl-2-oxopentanoate + CO2 in the cytoplasm. 2-Oxo-4-methyl-3-carboxypentanoate decarboxylation (EC 1.1.1.85), no gene assigned.
- 3-Carboxy-2-hydroxy-4-methylpentanoate <-> 2-Isopropylmaleate + H2O in the cytoplasm. 3-isopropylmalate dehydratase (EC 4.2.1.33), encoded by 652611.13.3177_16.peg or 652611.13.3178_15.peg.
- 2-Isopropylmaleate + H2O <-> 3-Carboxy-3-hydroxy-4-methylpentanoate in the cytoplasm. 2-isopropylmalate hydratase (EC 4.2.1.33), encoded by 652611.13.3177_16.peg or 652611.13.3178_15.peg.
- H2O + L-leucine + NAD+ -> 4-methyl-2-oxopentanoate + H+ + NADH + Ammonium in the cytoplasm. L-leucine:NAD+ oxidoreductase(deaminating) irreversible, encoded by WP_003091859.1 or CIA_RS23920.
- H2O + L-isoleucine + NAD+ -> 3-methyl-2-oxopentanoate + H+ + NADH + Ammonium in the cytoplasm. ile-L[c]:nad[c]+ oxidoreductase(deaminating) irreversible, encoded by CIA_RS23920 or WP_003091859.1.
- 2-methylacetoacetyl-CoA(4-) + CoA -> Acetyl-CoA + Propanoyl-CoA in the cytoplasm. 2-Methylacetyl-CoA thiolase (EC 2.3.1.16), encoded by CIA_RS19075 or WP_003138585.1 or CIA_RS21760 or CIA_RS16325 or CIA_RS35745 or CIA_RS14970 or CIA_RS26565 or CIA_RS24100 or CIA_RS21390.
- L-erythro-3-Methylmalyl-CoA <-> H2O + H+ + Mesaconyl-CoA in the cytoplasm. (2R,3S)-2-methylmalyl-CoA hydro-lyase (2-methylfumaryl-CoA-forming), encoded by CIA_RS20890 or WP_003095709.1 or WP_003087759.1 or WP_003086299.1 or WP_003090826.1 or WP_003085498.1 or WP_003119850.1 or CIA_RS20450 or CIA_RS33680 or CIA_RS12490 or WP_003140951.1 or WP_003086719.1 or WP_003087972.1 or CIA_RS09185 or WP_031632353.1 or WP_003090929.1 or WP_003087516.1 or CIA_RS21765 or CIA_RS23960 or WP_003093932.1 or WP_003091874.1 or CIA_RS34740.
- CoA + 3-oxopropanoate + NAD+ -> Acetyl-CoA + CO2 + NADH in the cytoplasm. methylmalonate-semialdehyde dehydrogenase (malonic semialdehyde) (EC 1.2.1.27), encoded by CIA_RS24590 or CIA_RS31080 or CIA_RS09895 or CIA_RS30360.
- Acetoacetate + Succinyl-CoA -> Acetoacetyl-CoA + Succinate in the cytoplasm. 3-oxoacid CoA-transferase (Succinyl-CoA: acetoacetate) (EC 2.8.3.5), no gene assigned.
- H+ + L-valine <-> CO2 + Isobutylamine in the cytoplasm. L-Valine carboxy-lyase, encoded by WP_016254137.1 or CIA_RS13025 or WP_003087961.1.